Glycerophospholipid metabolism in Helicobacter pylori Hp H 34 (part 1 of 2)
Subsystem of AGORA2 Helicobacter pylori Hp H 34, a genome-scale metabolic model of Helicobacter pylori Hp H 34, version 2.01. It holds 150 reactions and 34 genes.
Reactions are grouped by the subsystem they have in other AGORA2 strains.

1. S-adenosylhomocysteine nucleosidase (AHCYSNS), EC 3.2.2.9
   S-Adenosyl-L-homocysteine + H2O -> Adenine + S-Ribosyl-L-homocysteine  (cytoplasm)

2. 14-methyl-hexa-decanoyl-ACP[acyl-carrier-protein] transferase (AIHPDCOATA), EC 2.3.1.180
   14-methyl-hexa-decanoyl-ACP + CoA <-> acyl carrier protein + fa12coa,Anteiso-C17:0 CoA Anteisoheptadecanoyl-CoA  (cytoplasm)
   Genes: WP_001199009.1 or AYS24_RS01880
   MetaNetX MNXR53361

3. 2-methylbutanoyl-CoA[acyl-carrier-protein] transferase (2MBCOATA), EC 2.3.1.180
   2-methylbutanoyl-CoA(4-) + acyl carrier protein <-> 2-methylbutanoyl-ACP,2-methylbutyryl-ACP + CoA  (cytoplasm)
   Genes: AYS24_RS01880 or WP_001199009.1
   MetaNetX MNXR53357

4. 12-methyl-tetra-decanoyl-ACP[acyl-carrier-protein] transferase (AIPDCOATA), EC 2.3.1.180
   12-methyl-tetra-decanoyl-ACP + CoA <-> acyl carrier protein + fa4coa,Anteiso-C15:0 CoA Anteisopentadecanoyl-CoA  (cytoplasm)
   Genes: AYS24_RS01880 or WP_001199009.1
   MetaNetX MNXR53360

5. 2-methylpropionyl-CoA[acyl-carrier-protein] transferase (IBCOATA), EC 2.3.1.180
   acyl carrier protein + isobutyryl-CoA(4-) <-> 2-methylpropionyl-ACP,isobutyryl-ACP + CoA  (cytoplasm)
   Genes: WP_001199009.1 or AYS24_RS01880
   MetaNetX MNXR53359

6. 14-methyl-pentadecanoyl-ACP[acyl-carrier-protein] transferase (IHDCOATA), EC 2.3.1.180
   14-methyl-pentadecanoyl-ACP + CoA <-> acyl carrier protein + fa6coa,Iso-C16:0 CoA Isohexadecanoyl-CoA  (cytoplasm)
   Genes: AYS24_RS01880 or WP_001199009.1
   MetaNetX MNXR53365

7. 15-methyl-hexa-decanoyl-ACP[acyl-carrier-protein] transferase (IHPDCOATA), EC 2.3.1.180
   15-methyl-hexa-decanoyl-ACP + CoA <-> acyl carrier protein + fa11coa, Iso-C17:0 CoA Isoheptadecanoyl-CoA  (cytoplasm)
   Genes: AYS24_RS01880 or WP_001199009.1
   MetaNetX MNXR53363

8. 13-methyl-tetra-decanoyl-ACP[acyl-carrier-protein] transferase (IPDCOATA), EC 2.3.1.180
   13-methyl-tetra-decanoyl-ACP + CoA <-> acyl carrier protein + fa3coa,Iso-C15:0 CoA Isopentadecanoyl-CoA  (cytoplasm)
   Genes: AYS24_RS01880 or WP_001199009.1
   MetaNetX MNXR53362

9. 12-methyl-tridecanoyl-ACP[acyl-carrier-protein] transferase (ITDCOATA), EC 2.3.1.180
   12-methyl-tridecanoyl-ACP + CoA <-> acyl carrier protein + fa1coa,Iso-C14:0 CoA Isotetradecanoyl-CoA  (cytoplasm)
   Genes: WP_001199009.1 or AYS24_RS01880
   MetaNetX MNXR53364

10. 3-methylbutanoyl-CoA[acyl-carrier-protein] transferase (IVCOATA), EC 2.3.1.180
   acyl carrier protein + Isovaleryl-CoA <-> 3-methylbutanoyl-ACP,isovaleryl-ACP + CoA  (cytoplasm)
   Genes: AYS24_RS01880 or WP_001199009.1
   MetaNetX MNXR53358

11. Malonyl CoAacyl carrier protein S malonyltransferase (MACPMT)
   acyl carrier protein + Malonyl-CoA -> CoA + Malonyl-[acyl-carrier protein]  (cytoplasm)
   Genes: AYS24_RS01880 or WP_001199009.1

12. hexadecanoyl-ACP[acyl-carrier-protein] transferase (PMTCOATA), EC 2.3.1.180
   CoA + Palmitoyl-ACP (n-C16:0ACP) <-> acyl carrier protein + Palmitoyl-CoA (n-C16:0CoA)  (cytoplasm)
   Genes: WP_001199009.1 or AYS24_RS01880
   MetaNetX MNXR78083

13. stearyl-ACP[acyl-carrier-protein] transferase (STCOATA), EC 2.3.1.180
   CoA + Octadecanoyl-ACP (n-C18:0ACP) <-> acyl carrier protein + Stearoyl-CoA (n-C18:0CoA)  (cytoplasm)
   Genes: AYS24_RS01880 or WP_001199009.1
   MetaNetX MNXR53368

14. tetradecanoyl-ACP[acyl-carrier-protein] transferase (TDCOATA), EC 2.3.1.180
   CoA + Myristoyl-ACP (n-C14:0ACP) <-> acyl carrier protein + Tetradecanoyl-CoA (n-C14:0CoA)  (cytoplasm)
   Genes: WP_001199009.1 or AYS24_RS01880
   MetaNetX MNXR53366

15. myristoyl-1-acylglycerol-3-phosphate O-acyltransferase (ACOAAGPAT140), EC 2.3.1.51
   1-tetradecanoyl-sn-glycerol 3-phosphate + Tetradecanoyl-CoA (n-C14:0CoA) -> CoA + 1,2-ditetradecanoyl-sn-glycerol 3-phosphate  (cytoplasm)
   Genes: AYS24_RS07680 or WP_000841242.1
   MetaNetX MNXR94333

16. CDP-diacylglycerol synthetase (n-C14:0) (DASYN140), EC 2.7.7.41
   CTP + H+ + 1,2-ditetradecanoyl-sn-glycerol 3-phosphate -> CDP-1,2-ditetradecanoylglycerol + Diphosphate  (cytoplasm)
   Genes: WP_000656941.1 or AYS24_RS02475
   MetaNetX MNXR82152

17. CDP-Diacylglycerol pyrophostatase (n-C14:0) (CDAPPA140), EC 3.6.1.26
   CDP-1,2-ditetradecanoylglycerol + H2O -> CMP + 2 H+ + 1,2-ditetradecanoyl-sn-glycerol 3-phosphate  (cytoplasm)
   Genes: AYS24_RS06140
   MetaNetX MNXR81884

18. Phosphatidylglycerol synthase (n-C14:0) (PGSA140), EC 2.7.8.5
   CDP-1,2-ditetradecanoylglycerol + Glycerol 3-phosphate -> CMP + H+ + Phosphatidylglycerophosphate (ditetradecanoyl, n-C14:0)  (cytoplasm)
   Genes: WP_001894638.1 or AYS24_RS03535
   MetaNetX MNXR69693

19. phosphatidylglycerol phosphate phosphatase (n-C14:0) (PGPP140), EC 3.1.3.27
   H2O + Phosphatidylglycerophosphate (ditetradecanoyl, n-C14:0) -> Phosphatidylglycerol (ditetradecanoyl, n-C14:0) + phosphate  (cytoplasm)
   Genes: WP_000357309.1 or AYS24_RS05475
   MetaNetX MNXR94243

20. myristoyl-cardiolipin synthase (CLPNS140), EC 2.7.8.-
   2 Phosphatidylglycerol (ditetradecanoyl, n-C14:0) <-> cardiolipin (tetratetradecanoyl, n-C14:0) + Glycerol  (cytoplasm)
   Genes: AYS24_RS02350
   MetaNetX MNXR94338

21. palmitoyl-cardiolipin synthase (CLPNS160), EC 2.7.8.-
   2 Phosphatidylglycerol (dihexadecanoyl, n-C16:0) <-> cardiolipin (tetrahexadecanoyl, n-C16:0) + Glycerol  (cytoplasm)
   Genes: AYS24_RS02350
   MetaNetX MNXR80553

22. stearoyl-cardiolipin synthase (CLPNS180), EC 2.7.8.-
   2 Phosphatidylglycerol (dioctadecanoyl, n-C18:0) <-> cardiolipin (tetraoctadecanoyl, n-C18:0) + Glycerol  (cytoplasm)
   Genes: AYS24_RS02350
   MetaNetX MNXR80555

23. anteisopentadecanoyl-cardiolipin synthase (CLPNSAI15), EC 2.7.8.-
   2 Phosphatidylglycerol (12-methyl-tetradecanoyl, anteiso-C15) <-> cardiolipin (12-methyl-tetradecanoyl, anteiso-C15) + Glycerol  (cytoplasm)
   Genes: AYS24_RS02350
   MetaNetX MNXR80560

24. anteisoheptadecanoyl-cardiolipin synthase (CLPNSAI17), EC 2.7.8.-
   2 Phosphatidylglycerol (14-methyl-hexadecanoyl, anteiso-C17) <-> cardiolipin (14-methyl-hexadecanoyl, anteiso-C17) + Glycerol  (cytoplasm)
   Genes: AYS24_RS02350
   MetaNetX MNXR80557

25. isotetradecanoyl-cardiolipin synthase (CLPNSI14), EC 2.7.8.-
   2 Phosphatidylglycerol (12-methyltridecanoyl, iso-C14) <-> cardiolipin (12-methyl-tridecanoyl, iso-C14) + Glycerol  (cytoplasm)
   Genes: AYS24_RS02350
   MetaNetX MNXR80558

26. isopentadecanoyl-cardiolipin synthase (CLPNSI15), EC 2.7.8.-
   2 Phosphatidylglycerol (13-methyltetradecanoyl, iso-C15) <-> cardiolipin (13-methyl-tetradecanoyl, iso-C15) + Glycerol  (cytoplasm)
   Genes: AYS24_RS02350
   MetaNetX MNXR80559

27. isohexadecanoyl-cardiolipin synthase (CLPNSI16), EC 2.7.8.-
   2 Phosphatidylglycerol (14-methylpentadecanoyl, iso-C16) <-> cardiolipin (14-methyl-pentadecanoyl, iso-C16) + Glycerol  (cytoplasm)
   Genes: AYS24_RS02350
   MetaNetX MNXR80561

28. isoheptadecanoyl-cardiolipin synthase (CLPNSI17), EC 2.7.8.-
   2 Phosphatidylglycerol (15-methyl-hexadecanoyl, iso-C17) <-> cardiolipin (15-methyl-hexadecanoyl, iso-C17) + Glycerol  (cytoplasm)
   Genes: AYS24_RS02350
   MetaNetX MNXR80556

29. Phosphatidylserine syntase (n-C14:0) (PSSA140), EC 2.7.8.8
   CDP-1,2-ditetradecanoylglycerol + L-serine -> CMP + H+ + phosphatidylserine (ditetradecanoyl, n-C14:0)  (cytoplasm)
   Genes: AYS24_RS03265 or WP_001122213.1
   MetaNetX MNXR69813

30. Phosphatidylserine decarboxylase (n-C14:0) (PSD140), EC 4.1.1.65
   H+ + phosphatidylserine (ditetradecanoyl, n-C14:0) -> CO2 + phosphatidylethanolamine (ditetradecanoyl, n-C14:0)  (cytoplasm)
   Genes: WP_000226166.1
   MetaNetX MNXR69802

31. stearoyl-1-acylglycerol-3-phosphate O-acyltransferase (ACOAAGPAT180), EC 2.3.1.51
   1-octadecanoyl-sn-glycerol 3-phosphate + Stearoyl-CoA (n-C18:0CoA) -> CoA + 1,2-dioctadecanoyl-sn-glycerol 3-phosphate  (cytoplasm)
   Genes: AYS24_RS07680 or WP_000841242.1
   MetaNetX MNXR94334

32. CDP-diacylglycerol synthetase (n-C18:0) (DASYN180), EC 2.7.7.41
   CTP + H+ + 1,2-dioctadecanoyl-sn-glycerol 3-phosphate -> CDP-1,2-dioctadecanoylglycerol + Diphosphate  (cytoplasm)
   Genes: WP_000656941.1 or AYS24_RS02475
   MetaNetX MNXR82154

33. CDP-Diacylglycerol pyrophostatase (n-C18:0) (CDAPPA180), EC 3.6.1.26
   CDP-1,2-dioctadecanoylglycerol + H2O -> CMP + 2 H+ + 1,2-dioctadecanoyl-sn-glycerol 3-phosphate  (cytoplasm)
   Genes: AYS24_RS06140
   MetaNetX MNXR81886

34. Phosphatidylglycerol synthase (n-C18:0) (PGSA180), EC 2.7.8.5
   CDP-1,2-dioctadecanoylglycerol + Glycerol 3-phosphate -> CMP + H+ + Phosphatidylglycerophosphate (dioctadecanoyl, n-C18:0)  (cytoplasm)
   Genes: AYS24_RS03535 or WP_001894638.1
   MetaNetX MNXR69698

35. phosphatidylglycerol phosphate phosphatase (n-C18:0) (PGPP180), EC 3.1.3.27
   H2O + Phosphatidylglycerophosphate (dioctadecanoyl, n-C18:0) -> Phosphatidylglycerol (dioctadecanoyl, n-C18:0) + phosphate  (cytoplasm)
   Genes: WP_000357309.1 or AYS24_RS05475
   MetaNetX MNXR69686

36. Phosphatidylserine syntase (n-C18:0) (PSSA180), EC 2.7.8.8
   CDP-1,2-dioctadecanoylglycerol + L-serine -> CMP + H+ + phosphatidylserine (dioctadecanoyl, n-C18:0)  (cytoplasm)
   Genes: AYS24_RS03265 or WP_001122213.1
   MetaNetX MNXR69817

37. Phosphatidylserine decarboxylase (n-C18:0) (PSD180), EC 4.1.1.65
   H+ + phosphatidylserine (dioctadecanoyl, n-C18:0) -> CO2 + phosphatidylethanolamine (dioctadecanoyl, n-C18:0)  (cytoplasm)
   Genes: WP_000226166.1
   MetaNetX MNXR69806

38. palmitoyl-1-acylglycerol-3-phosphate O-acyltransferase (ACOAAGPAT160), EC 2.3.1.51
   1-hexadecanoyl-sn-glycerol 3-phosphate + Palmitoyl-CoA (n-C16:0CoA) -> CoA + 1,2-dihexadecanoyl-sn-glycerol 3-phosphate  (cytoplasm)
   Genes: AYS24_RS07680 or WP_000841242.1
   MetaNetX MNXR94332

39. CDP-diacylglycerol synthetase (n-C16:0) (DASYN160), EC 2.7.7.41
   CTP + H+ + 1,2-dihexadecanoyl-sn-glycerol 3-phosphate -> CDP-1,2-dihexadecanoylglycerol + Diphosphate  (cytoplasm)
   Genes: WP_000656941.1 or AYS24_RS02475
   MetaNetX MNXR82153

40. CDP-Diacylglycerol pyrophostatase (n-C16:0) (CDAPPA160), EC 3.6.1.26
   CDP-1,2-dihexadecanoylglycerol + H2O -> CMP + 2 H+ + 1,2-dihexadecanoyl-sn-glycerol 3-phosphate  (cytoplasm)
   Genes: AYS24_RS06140
   MetaNetX MNXR81885

41. Phosphatidylglycerol synthase (n-C16:0) (PGSA160), EC 2.7.8.5
   CDP-1,2-dihexadecanoylglycerol + Glycerol 3-phosphate -> CMP + H+ + Phosphatidylglycerophosphate (dihexadecanoyl, n-C16:0)  (cytoplasm)
   Genes: WP_001894638.1 or AYS24_RS03535
   MetaNetX MNXR69695

42. phosphatidylglycerol phosphate phosphatase (n-C16:0) (PGPP160), EC 3.1.3.27
   H2O + Phosphatidylglycerophosphate (dihexadecanoyl, n-C16:0) -> Phosphatidylglycerol (dihexadecanoyl, n-C16:0) + phosphate  (cytoplasm)
   Genes: WP_000357309.1 or AYS24_RS05475
   MetaNetX MNXR69683

43. Phosphatidylserine syntase (n-C16:0) (PSSA160), EC 2.7.8.8
   CDP-1,2-dihexadecanoylglycerol + L-serine -> CMP + H+ + phosphatidylserine (dihexadecanoyl, n-C16:0)  (cytoplasm)
   Genes: WP_001122213.1 or AYS24_RS03265
   MetaNetX MNXR69815

44. Phosphatidylserine decarboxylase (n-C16:0) (PSD160), EC 4.1.1.65
   H+ + phosphatidylserine (dihexadecanoyl, n-C16:0) -> CO2 + phosphatidylethanolamine (dihexadecanoyl, n-C16:0)  (cytoplasm)
   Genes: WP_000226166.1
   MetaNetX MNXR69804

45. isotetradecanoyl-1-acylglycerol-3-phosphate O-acyltransferase (ACOAAGPATI14), EC 2.3.1.51
   1-isotetradecanoyl-sn-glycerol 3-phosphate (12-methyl-tridecanoyl, iso-C14) + fa1coa,Iso-C14:0 CoA Isotetradecanoyl-CoA -> CoA + H+ + 1,2-diisotetradecanoyl-sn-glycerol 3-phosphate (12-methyl-tridecanoyl, iso-C14)  (cytoplasm)
   Genes: AYS24_RS07680 or WP_000841242.1
   MetaNetX MNXR28673

46. isotetradecanoyl-phosphatidate cytidylyltransferase (DASYNI14), EC 2.7.7.41
   CTP + H+ + 1,2-diisotetradecanoyl-sn-glycerol 3-phosphate (12-methyl-tridecanoyl, iso-C14) -> CDP-1,2-diisotetradecanoylglycerol (12-methyl-tridecanoyl, iso-C14) + Diphosphate  (cytoplasm)
   Genes: AYS24_RS02475 or WP_000656941.1
   MetaNetX MNXR80503

47. isotetradecanoyl-CDPdiacylglycerolsn-glycerol-3-phosphate 3-phosphatidyltransferase (PGSAI14), EC 2.7.8.5
   CDP-1,2-diisotetradecanoylglycerol (12-methyl-tridecanoyl, iso-C14) + Glycerol 3-phosphate -> CMP + H+ + Phosphatidylglycerophosphate (12-methyltridecanoyl, iso-C14)  (cytoplasm)
   Genes: AYS24_RS03535 or WP_001894638.1
   MetaNetX MNXR28718

48. isotetradecanoyl-Phosphatidylglycerophosphate phosphohydrolase (PGPPI14), EC 3.1.3.27
   H2O + Phosphatidylglycerophosphate (12-methyltridecanoyl, iso-C14) -> Phosphatidylglycerol (12-methyltridecanoyl, iso-C14) + phosphate  (cytoplasm)
   Genes: WP_000357309.1 or AYS24_RS05475
   MetaNetX MNXR28724

49. isotetradecanoyl-CDPdiacylglycerol-serine O-phosphatidyltransferase (PSSAI14), EC 2.7.8.8
   CDP-1,2-diisotetradecanoylglycerol (12-methyl-tridecanoyl, iso-C14) + L-serine -> CMP + H+ + Phosphatidylserine (12-methyl-tridecanoyl, iso-C14)  (cytoplasm)
   Genes: WP_001122213.1 or AYS24_RS03265
   MetaNetX MNXR28685

50. isotetradecanoyl-phosphatidylserine decarboxylase (PSDI14), EC 4.1.1.65
   H+ + Phosphatidylserine (12-methyl-tridecanoyl, iso-C14) -> CO2 + Phosphatidylethanolamine (12-methyl-tridecanoyl, iso-C14)  (cytoplasm)
   Genes: WP_000226166.1
   MetaNetX MNXR28691

51. isotetradecanoyl-glycerol-3-phosphate O-acyltransferase (G3PATI14), EC 2.3.1.15
   Glycerol 3-phosphate + H+ + fa1coa,Iso-C14:0 CoA Isotetradecanoyl-CoA -> 1-isotetradecanoyl-sn-glycerol 3-phosphate (12-methyl-tridecanoyl, iso-C14) + CoA  (cytoplasm)
   Genes: WP_001874782.1 or (AYS24_RS00825 and AYS24_RS02405)
   MetaNetX MNXR28664

52. isopentadecanoyl-1-acylglycerol-3-phosphate O-acyltransferase (ACOAAGPATI15), EC 2.3.1.51
   1-isopentadecanoyl-sn-glycerol 3-phosphate (13-methyl-tetradecanoyl, iso-C15) + fa3coa,Iso-C15:0 CoA Isopentadecanoyl-CoA -> CoA + H+ + 1,2-diisopentadecanoyl-sn-glycerol 3-phosphate (13-methyl-tetradecanoyl, iso-C15)  (cytoplasm)
   Genes: WP_000841242.1 or AYS24_RS07680
   MetaNetX MNXR28674

53. isopentadecanoyl-phosphatidate cytidylyltransferase (DASYNI15), EC 2.7.7.41
   CTP + H+ + 1,2-diisopentadecanoyl-sn-glycerol 3-phosphate (13-methyl-tetradecanoyl, iso-C15) -> CDP-1,2-diisopentadecanoylglycerol (13-methyl-tetradecanoyl, iso-C15) + Diphosphate  (cytoplasm)
   Genes: WP_000656941.1 or AYS24_RS02475
   MetaNetX MNXR80504

54. isopentadecanoyl-CDPdiacylglycerolsn-glycerol-3-phosphate 3-phosphatidyltransferase (PGSAI15), EC 2.7.8.5
   CDP-1,2-diisopentadecanoylglycerol (13-methyl-tetradecanoyl, iso-C15) + Glycerol 3-phosphate -> CMP + H+ + Phosphatidylglycerophosphate (13-methyltetradecanoyl, iso-C15)  (cytoplasm)
   Genes: AYS24_RS03535 or WP_001894638.1
   MetaNetX MNXR28719

55. isopentadecanoyl-Phosphatidylglycerophosphate phosphohydrolase (PGPPI15), EC 3.1.3.27
   H2O + Phosphatidylglycerophosphate (13-methyltetradecanoyl, iso-C15) -> Phosphatidylglycerol (13-methyltetradecanoyl, iso-C15) + phosphate  (cytoplasm)
   Genes: AYS24_RS05475 or WP_000357309.1
   MetaNetX MNXR28725

56. isopentadecanoyl-CDPdiacylglycerol-serine O-phosphatidyltransferase (PSSAI15), EC 2.7.8.8
   CDP-1,2-diisopentadecanoylglycerol (13-methyl-tetradecanoyl, iso-C15) + L-serine -> CMP + H+ + Phosphatidylserine (13-methyl-tetradecanoyl, iso-C15)  (cytoplasm)
   Genes: AYS24_RS03265 or WP_001122213.1
   MetaNetX MNXR28686

57. isopentadecanoyl-phosphatidylserine decarboxylase (PSDI15), EC 4.1.1.65
   H+ + Phosphatidylserine (13-methyl-tetradecanoyl, iso-C15) -> CO2 + Phosphatidylethanolamine (13-methyl-tetradecanoyl, iso-C15)  (cytoplasm)
   Genes: WP_000226166.1
   MetaNetX MNXR28692

58. isopentadecanoyl-glycerol-3-phosphate O-acyltransferase (G3PATI15), EC 2.3.1.15
   Glycerol 3-phosphate + H+ + fa3coa,Iso-C15:0 CoA Isopentadecanoyl-CoA -> 1-isopentadecanoyl-sn-glycerol 3-phosphate (13-methyl-tetradecanoyl, iso-C15) + CoA  (cytoplasm)
   Genes: WP_001874782.1 or (AYS24_RS00825 and AYS24_RS02405)
   MetaNetX MNXR28665

59. isoheptadecanoyl-1-acylglycerol-3-phosphate O-acyltransferase (ACOAAGPATI17), EC 2.3.1.51
   1-isoheptadecanoyl-sn-glycerol 3-phosphate (15-methyl-hexadecanoyl, iso-C17) + fa11coa, Iso-C17:0 CoA Isoheptadecanoyl-CoA -> CoA + 1,2-diisoheptadecanoyl-sn-glycerol 3-phosphate (15-methyl-hexadecanoyl, iso-C17)  (cytoplasm)
   Genes: AYS24_RS07680 or WP_000841242.1
   MetaNetX MNXR28672

60. isoheptadecanoyl-phosphatidate cytidylyltransferase (DASYNI17), EC 2.7.7.41
   CTP + H+ + 1,2-diisoheptadecanoyl-sn-glycerol 3-phosphate (15-methyl-hexadecanoyl, iso-C17) -> CDP-1,2-diisoheptadecanoylglycerol (15-methyl-hexadecanoyl, iso-C17) + Diphosphate  (cytoplasm)
   Genes: WP_000656941.1 or AYS24_RS02475
   MetaNetX MNXR80501

61. isoheptadecanoyl-CDPdiacylglycerolsn-glycerol-3-phosphate 3-phosphatidyltransferase (PGSAI17), EC 2.7.8.5
   CDP-1,2-diisoheptadecanoylglycerol (15-methyl-hexadecanoyl, iso-C17) + Glycerol 3-phosphate -> CMP + H+ + Phosphatidylglycerophosphate (15-methyl-hexadecanoyl, iso-C17)  (cytoplasm)
   Genes: AYS24_RS03535 or WP_001894638.1
   MetaNetX MNXR28716

62. isoheptadecanoyl-Phosphatidylglycerophosphate phosphohydrolase (PGPPI17), EC 3.1.3.27
   H2O + Phosphatidylglycerophosphate (15-methyl-hexadecanoyl, iso-C17) -> Phosphatidylglycerol (15-methyl-hexadecanoyl, iso-C17) + phosphate  (cytoplasm)
   Genes: WP_000357309.1 or AYS24_RS05475
   MetaNetX MNXR28722

63. isoheptadecanoyl-CDPdiacylglycerol-serine O-phosphatidyltransferase (PSSAI17), EC 2.7.8.8
   CDP-1,2-diisoheptadecanoylglycerol (15-methyl-hexadecanoyl, iso-C17) + L-serine -> CMP + H+ + Phosphatidylserine (15-methyl-hexadecanoyl, iso-C17)  (cytoplasm)
   Genes: WP_001122213.1 or AYS24_RS03265
   MetaNetX MNXR28683

64. isoheptadecanoyl-phosphatidylserine decarboxylase (PSDI17), EC 4.1.1.65
   H+ + Phosphatidylserine (15-methyl-hexadecanoyl, iso-C17) -> CO2 + Phosphatidylethanolamine (15-methyl-hexadecanoyl, iso-C17)  (cytoplasm)
   Genes: WP_000226166.1
   MetaNetX MNXR28689

65. isoheptadecanoyl-glycerol-3-phosphate O-acyltransferase (G3PATI17), EC 2.3.1.15
   Glycerol 3-phosphate + fa11coa, Iso-C17:0 CoA Isoheptadecanoyl-CoA -> 1-isoheptadecanoyl-sn-glycerol 3-phosphate (15-methyl-hexadecanoyl, iso-C17) + CoA  (cytoplasm)
   Genes: WP_001874782.1 or (AYS24_RS00825 and AYS24_RS02405)
   MetaNetX MNXR28662

66. isohexadecanoyl-1-acylglycerol-3-phosphate O-acyltransferase (ACOAAGPATI16), EC 2.3.1.51
   1-isohexadecanoyl-sn-glycerol 3-phosphate (14-methyl-pentadecanoyl, iso-C16) + fa6coa,Iso-C16:0 CoA Isohexadecanoyl-CoA -> CoA + H+ + 1,2-diisohexadecanoyl-sn-glycerol 3-phosphate (14-methyl-pentadecanoyl, iso-C16)  (cytoplasm)
   Genes: AYS24_RS07680 or WP_000841242.1
   MetaNetX MNXR28676

67. isohexadecanoyl-phosphatidate cytidylyltransferase (DASYNI16), EC 2.7.7.41
   CTP + H+ + 1,2-diisohexadecanoyl-sn-glycerol 3-phosphate (14-methyl-pentadecanoyl, iso-C16) -> CDP-1,2-diisohexadecanoylglycerol (14-methyl-pentadecanoyl, iso-C16) + Diphosphate  (cytoplasm)
   Genes: AYS24_RS02475 or WP_000656941.1
   MetaNetX MNXR80506

68. isohexadecanoyl-CDPdiacylglycerolsn-glycerol-3-phosphate 3-phosphatidyltransferase (PGSAI16), EC 2.7.8.5
   CDP-1,2-diisohexadecanoylglycerol (14-methyl-pentadecanoyl, iso-C16) + Glycerol 3-phosphate -> CMP + H+ + Phosphatidylglycerophosphate (14-methylpentadecanoyl, iso-C16)  (cytoplasm)
   Genes: AYS24_RS03535 or WP_001894638.1
   MetaNetX MNXR28721

69. isohexadecanoyl-Phosphatidylglycerophosphate phosphohydrolase (PGPPI16), EC 3.1.3.27
   H2O + Phosphatidylglycerophosphate (14-methylpentadecanoyl, iso-C16) -> Phosphatidylglycerol (14-methylpentadecanoyl, iso-C16) + phosphate  (cytoplasm)
   Genes: AYS24_RS05475 or WP_000357309.1
   MetaNetX MNXR28727

70. isohexadecanoyl-CDPdiacylglycerol-serine O-phosphatidyltransferase (PSSAI16), EC 2.7.8.8
   CDP-1,2-diisohexadecanoylglycerol (14-methyl-pentadecanoyl, iso-C16) + L-serine -> CMP + H+ + Phosphatidylserine (14-methyl-pentadecanoyl, iso-C16)  (cytoplasm)
   Genes: WP_001122213.1 or AYS24_RS03265
   MetaNetX MNXR28688

71. isohexadecanoyl-phosphatidylserine decarboxylase (PSDI16), EC 4.1.1.65
   H+ + Phosphatidylserine (14-methyl-pentadecanoyl, iso-C16) -> CO2 + Phosphatidylethanolamine (14-methyl-pentadecanoyl, iso-C16)  (cytoplasm)
   Genes: WP_000226166.1
   MetaNetX MNXR28694

72. isohexadecanoyl-glycerol-3-phosphate O-acyltransferase (G3PATI16), EC 2.3.1.15
   Glycerol 3-phosphate + H+ + fa6coa,Iso-C16:0 CoA Isohexadecanoyl-CoA -> 1-isohexadecanoyl-sn-glycerol 3-phosphate (14-methyl-pentadecanoyl, iso-C16) + CoA  (cytoplasm)
   Genes: WP_001874782.1 or (AYS24_RS02405 and AYS24_RS00825)
   MetaNetX MNXR28667

73. anteisopentadecanoyl-1-acylglycerol-3-phosphate O-acyltransferase (ACOAAGPATAI15), EC 2.3.1.51
   1-anteisopentadecanoyl-sn-glycerol 3-phosphate (12-methyl-tetradecanoyl, anteiso-C15) + fa4coa,Anteiso-C15:0 CoA Anteisopentadecanoyl-CoA -> CoA + H+ + 1,2-dianteisopentadecanoyl-sn-glycerol 3-phosphate (12-methyl-tetradecanoyl, anteiso-C15)  (cytoplasm)
   Genes: AYS24_RS07680 or WP_000841242.1
   MetaNetX MNXR28675

74. anteisopentadecanoyl-phosphatidate cytidylyltransferase (DASYNAI15), EC 2.7.7.41
   CTP + H+ + 1,2-dianteisopentadecanoyl-sn-glycerol 3-phosphate (12-methyl-tetradecanoyl, anteiso-C15) -> CDP-1,2-dianteisopentadecanoylglycerol (12-methyl-tetradecanoyl, anteiso-C15) + Diphosphate  (cytoplasm)
   Genes: AYS24_RS02475 or WP_000656941.1
   MetaNetX MNXR80505